One subsystem of EMBL GEMs Enterobacter lignolyticus SCF1, a genome-scale metabolic model of Enterobacter lignolyticus SCF1: 22 reactions and 29 genes.
The model file names no subsystems; reactions are grouped by the subsystem or pathway that their identifiers have in BiGG, VMH, KEGG or MetaCyc, so a group may be only a fragment of its pathway.

1. 3-deoxy-D-arabino-heptulosonate 7-phosphate synthetase, EC 2.5.1.54
   D-Erythrose 4-phosphate + H2O + Phosphoenolpyruvate => 2-Dehydro-3-deoxy-D-arabino-heptonate 7-phosphate + Phosphate  (cytosol)
   Genes: WP_013365168.1 or WP_013366099.1 or WP_013367052.1

2. 3-dehydroquinate synthase, EC 4.2.3.4
   2-Dehydro-3-deoxy-D-arabino-heptonate 7-phosphate => 3-Dehydroquinate + Phosphate  (cytosol)
   Genes: WP_013364401.1

3. 3-dehydroquinate dehydratase, irreversible, EC 4.2.1.10
   3-Dehydroquinate => 3-Dehydroshikimate + H2O  (cytosol)
   Genes: WP_013364486.1

4. Shikimate dehydrogenase, EC 1.1.1.282
   3-Dehydroshikimate + H+ + NADPH <=> NADP+ + Shikimate  (cytosol)
   Genes: WP_013364468.1

5. Shikimate kinase, EC 2.7.1.71
   ATP + Shikimate => ADP + H+ + Shikimate 5-phosphate  (cytosol)
   Genes: WP_013364400.1 or WP_013367398.1

6. 3-phosphoshikimate 1-carboxyvinyltransferase, EC 2.5.1.19
   Phosphoenolpyruvate + Shikimate 5-phosphate <=> 5-O-(1-Carboxyvinyl)-3-phosphoshikimate + Phosphate  (cytosol)
   Genes: WP_013366857.1

7. Chorismate synthase, EC 4.2.3.5
   5-O-(1-Carboxyvinyl)-3-phosphoshikimate => Chorismate + Phosphate  (cytosol)
   Genes: WP_013365402.1

8. Anthranilate synthase, EC 4.1.3.27
   Chorismate + L-Glutamine => Anthranilate + L-Glutamate + H+ + Pyruvate  (cytosol)
   Genes: WP_013366509.1 and WP_013366510.1

9. Anthranilate phosphoribosyltransferase, EC 2.4.2.18
   Anthranilate + 5-Phospho-alpha-D-ribose 1-diphosphate => Diphosphate + N-(5-Phospho-D-ribosyl)anthranilate  (cytosol)
   Genes: WP_013366510.1 or WP_013366997.1

10. Phosphoribosylanthranilate isomerase (irreversible), EC 5.3.1.24
   N-(5-Phospho-D-ribosyl)anthranilate => 1-(2-Carboxyphenylamino)-1-deoxy-D-ribulose 5-phosphate  (cytosol)
   Genes: WP_013366511.1

11. Indole-3-glycerol-phosphate synthase, EC 4.1.1.48
   1-(2-Carboxyphenylamino)-1-deoxy-D-ribulose 5-phosphate + H+ => C'-(3-Indolyl)-glycerol 3-phosphate + CO2 + H2O  (cytosol)
   Genes: WP_013366511.1

12. Tryptophan synthase (indoleglycerol phosphate), EC 4.2.1.20
   C'-(3-Indolyl)-glycerol 3-phosphate + L-Serine => Glyceraldehyde 3-phosphate + H2O + L-Tryptophan  (cytosol)
   Genes: WP_013366512.1 and WP_013366513.1

13. Tryptophanase (L-tryptophan), EC 4.1.99.1
   H2O + L-Tryptophan <=> Indole + Ammonium + Pyruvate  (cytosol)
   Genes: WP_013366378.1

14. Tryptophan synthase (indole), EC 4.2.1.20
   Indole + L-Serine => H2O + L-Tryptophan  (cytosol)
   Genes: WP_013366512.1 and WP_013366513.1

15. Tryptophan synthase (indoleglycerol phosphate), EC 4.2.1.20
   C'-(3-Indolyl)-glycerol 3-phosphate => Glyceraldehyde 3-phosphate + Indole  (cytosol)
   Genes: WP_013366512.1 and WP_013366513.1

16. Phenylalanine transaminase, EC 2.6.1.9
   2-Oxoglutarate + L-Phenylalanine <=> L-Glutamate + Phenylpyruvate  (cytosol)
   Genes: WP_013364341.1 or WP_013366838.1 or WP_013367161.1 or WP_013367307.1 or WP_013367771.1 or WP_013368065.1 or WP_013368210.1 or WP_044612127.1

17. Tyrosine transaminase, EC 2.6.1.1, 2.6.1.5, 2.6.1.57
   2-Oxoglutarate + L-Tyrosine <=> 3-(4-Hydroxyphenyl)pyruvate + L-Glutamate  (cytosol)
   Genes: WP_013364341.1 or WP_013366838.1 or WP_013367161.1 or WP_013367307.1 or WP_013368065.1 or WP_044612127.1

18. Chorismate mutase, EC 5.4.99.5
   Chorismate => Prephenate  (cytosol)
   Genes: WP_013365169.1 or WP_013365170.1

19. Prephenate dehydrogenase, EC 1.3.1.12
   NAD+ + Prephenate => 3-(4-Hydroxyphenyl)pyruvate + CO2 + NADH  (cytosol)
   Genes: WP_013365169.1

20. Prephenate dehydratase, EC 4.2.1.91
   H+ + Prephenate => CO2 + H2O + Phenylpyruvate  (cytosol)
   Genes: WP_013365170.1

21. Indole 3 pyruvate decarboxylase, EC 4.1.1.74
   H+ + Indolepyruvate <=> CO2 + Indole 3 acetaldehyde  (cytosol)
   Genes: WP_013365365.1

22. Phospho-L-tyrosine phosphatase (periplasmic)
   H2O + Phosphotyrosine => Phosphate + L-Tyrosine  (periplasm)
   Genes: WP_013368064.1

Subsystem: Tyrosine, Tryptophan, and Phenylalanine Metabolism